A KEGG organism pathway
Organism: Echinicola marina (Prokaryotes > Bacteria > Bacteroidota > Echinicola) (part 4 of 6)
Genes are placed on KEGG's reference pathway by orthology. The organism may not use every step.

## Reaction sequence 62 (genes listed for only part of it)
2) 5,10-Methylenetetrahydrofolate <=> 5,10-Methenyltetrahydrofolate. 5,10-Methylenetetrahydrofolate + NADP+ <=> 5,10-Methenyltetrahydrofolate + NADPH (R01220, EC 1.5.1.5). Catalysed by methylenetetrahydrofolate dehydrogenase (NADP+) / methenyltetrahydrofolate cyclohydrolase: KZP23_22775.
3) 5,10-Methenyltetrahydrofolate <=> 10-Formyltetrahydrofolate. 5,10-Methenyltetrahydrofolate + H2O <=> 10-Formyltetrahydrofolate + H+ (R01655, EC 3.5.4.9). Catalysed by methylenetetrahydrofolate dehydrogenase (NADP+) / methenyltetrahydrofolate cyclohydrolase: KZP23_22775.
4) 10-Formyltetrahydrofolate <=> Tetrahydrofolate. Reaction R00943. No gene is listed for this step.

## Reaction sequence 63 (genes listed for only part of it)
1) L-Histidine <=> Urocanate. L-Histidine <=> Urocanate + Ammonia (R01168, EC 4.3.1.3). Catalysed by histidine ammonia-lyase: hutH (KZP23_00955).
2) Urocanate <=> 4-Imidazolone-5-propanoate. 4-Imidazolone-5-propanoate <=> Urocanate + H2O (R02914, EC 4.2.1.49). Catalysed by urocanate hydratase: hutU (KZP23_00950).
3) 4-Imidazolone-5-propanoate <=> N-Formimino-L-glutamate. 4-Imidazolone-5-propanoate + H2O <=> N-Formimino-L-glutamate (R02288, EC 3.5.2.7). Catalysed by imidazolonepropionase: hutI (KZP23_00945).
4) N-Formimino-L-glutamate <=> N-Formyl-L-glutamate. Reaction R02286. No gene is listed for this step.
5) N-Formyl-L-glutamate <=> L-Glutamate. Reaction R00525. No gene is listed for this step.

## Reaction sequence 64 (genes listed for only part of it)
1) Pimeloyl-[acyl-carrier protein] <=> 8-Amino-7-oxononanoate. Reaction R10124. No gene is listed for this step.
2) New starting compound: Pimeloyl-CoA <=> 8-Amino-7-oxononanoate. Reaction R03210. No gene is listed for this step.
3) 8-Amino-7-oxononanoate <=> 7,8-Diaminononanoate. S-Adenosyl-L-methionine + 8-Amino-7-oxononanoate <=> S-Adenosyl-4-methylthio-2-oxobutanoate + 7,8-Diaminononanoate (R03231, EC 2.6.1.62). Catalysed by adenosylmethionine---8-amino-7-oxononanoate aminotransferase: bioA (KZP23_21065).
4) 7,8-Diaminononanoate <=> Dethiobiotin. ATP + 7,8-Diaminononanoate + CO2 <=> ADP + Orthophosphate + Dethiobiotin (R03182, EC 6.3.3.3). Catalysed by dethiobiotin synthetase: bioD (KZP23_00445).
5) Dethiobiotin <=> Biotin. Dethiobiotin + Sulfur donor + 2 S-Adenosyl-L-methionine + 2 e- + 2 H+ <=> Biotin + 2 L-Methionine + 2 5'-Deoxyadenosine (R01078, EC 2.8.1.6). Catalysed by biotin synthase: bioB (KZP23_12765).

## Reaction sequence 65
1) Propanoyl-CoA <=> (S)-Methylmalonyl-CoA. ATP + Propanoyl-CoA + HCO3- <=> ADP + Orthophosphate + (S)-Methylmalonyl-CoA (R01859, EC 6.4.1.3). Catalysed by propionyl-CoA carboxylase beta subunit: KZP23_00760.
2) (S)-Methylmalonyl-CoA <=> (R)-Methylmalonyl-CoA. (R)-Methylmalonyl-CoA <=> (S)-Methylmalonyl-CoA (R02765, EC 5.1.99.1). Catalysed by methylmalonyl-CoA/ethylmalonyl-CoA epimerase: mce (KZP23_00415).
3) (R)-Methylmalonyl-CoA <=> Succinyl-CoA (R00833, EC 5.4.99.2). Catalysed by methylmalonyl-CoA mutase: scpA (KZP23_22960).

## Reaction sequence 66 (genes listed for only part of it)
1) Hydroxyproline <=> cis-4-Hydroxy-D-proline (R03296, EC 5.1.1.8). Catalysed by 4-hydroxyproline epimerase: KZP23_14050.
2) cis-4-Hydroxy-D-proline <=> 1-Pyrroline-4-hydroxy-2-carboxylate. Reaction R11428. No gene is listed for this step.
3) 1-Pyrroline-4-hydroxy-2-carboxylate <=> 2,5-Dioxopentanoate. 1-Pyrroline-4-hydroxy-2-carboxylate + H2O <=> 2,5-Dioxopentanoate + Ammonia (R02280, EC 3.5.4.22). Catalysed by 1-pyrroline-4-hydroxy-2-carboxylate deaminase: KZP23_14040.
4) 2,5-Dioxopentanoate <=> 2-Oxoglutarate. 2,5-Dioxopentanoate + NADP+ + H2O <=> 2-Oxoglutarate + NADPH + H+ (R00264, EC 1.2.1.26, 1.2.1.3). Catalysed by aldehyde dehydrogenase (NAD+): KZP23_04500; 2,5-dioxopentanoate dehydrogenase: KZP23_14045.

## Reaction sequence 67 (genes listed for only part of it)
1) GMP <=> Guanosine. GMP + H2O <=> Guanosine + Orthophosphate (R01227, EC 3.1.3.5). Catalysed by 5'/3'-nucleotidase: surE (KZP23_16825).
2) Guanosine <=> Guanine. Guanosine + Orthophosphate <=> Guanine + alpha-D-Ribose 1-phosphate (R02147, EC 2.4.2.1). Catalysed by purine-nucleoside phosphorylase: KZP23_01420.
3) Guanine <=> Xanthine. Guanine + H2O <=> Xanthine + Ammonia (R01676, EC 3.5.4.3). Catalysed by guanine deaminase: KZP23_20420.
4) Xanthine <=> Urate. Reaction R02103 or R02107. No gene is listed for this step.

## Reaction sequence 68 (genes listed for only part of it)
1) 3-Phospho-D-glycerate <=> 3-Phosphonooxypyruvate. 3-Phospho-D-glycerate + NAD+ <=> 3-Phosphonooxypyruvate + NADH + H+ (R01513, EC 1.1.1.95). Catalysed by D-3-phosphoglycerate dehydrogenase / 2-oxoglutarate reductase: KZP23_00840, serA (KZP23_21115).
2) 3-Phosphonooxypyruvate <=> O-Phospho-L-serine. O-Phospho-L-serine + 2-Oxoglutarate <=> 3-Phosphonooxypyruvate + L-Glutamate (R04173, EC 2.6.1.52). Catalysed by phosphoserine aminotransferase: KZP23_09130.
3) O-Phospho-L-serine <=> L-Serine. Reaction R00582. No gene is listed for this step.

## Reaction sequence 69 (genes listed for only part of it)
1) L-Arginine <=> Agmatine. L-Arginine <=> Agmatine + CO2 (R00566, EC 4.1.1.19). Catalysed by arginine decarboxylase: KZP23_12405.
2) Agmatine <=> Putrescine. Agmatine + H2O <=> Putrescine + Urea (R01157, EC 3.5.3.11). Catalysed by agmatinase: KZP23_16905.
3) New starting compound: S-Adenosyl-L-methionine <=> S-Adenosylmethioninamine. Reaction R00178. No gene is listed for this step.
4) S-Adenosylmethioninamine + Putrescine <=> Spermidine. Reaction R01920. No gene is listed for this step.

## Reaction sequence 70
1) Nitrate <=> Nitrite. Nitrite + H2O + 2 Oxidized ferredoxin <=> Nitrate + 2 Reduced ferredoxin (R00791, EC 1.7.7.2). Catalysed by ferredoxin-nitrate reductase: KZP23_09795.
2) Nitrite <=> Ammonia. Ammonia + 3 NAD+ + 2 H2O <=> Nitrite + 3 NADH + 3 H+ (R00787, EC 1.7.1.15). Catalysed by nitrite reductase (NADH) large subunit: nirB (KZP23_09735); nitrite reductase (NADH) small subunit: nirD (KZP23_09730).

## Reaction sequence 71 (genes listed for only part of it)
1) Lycopene <=> gamma-Carotene. Reaction R05341. No gene is listed for this step.
2) gamma-Carotene <=> beta-Carotene. Reaction R03824. No gene is listed for this step.
3) beta-Carotene => beta-Cryptoxanthin. beta-Carotene + 2 Reduced ferredoxin + H+ + Oxygen <=> beta-Cryptoxanthin + 2 Oxidized ferredoxin + H2O (R07558, EC 1.14.15.24). Catalysed by beta-carotene 3-hydroxylase: KZP23_05130.
4) beta-Cryptoxanthin => Zeaxanthin. beta-Cryptoxanthin + 2 Reduced ferredoxin + H+ + Oxygen <=> Zeaxanthin + 2 Oxidized ferredoxin + H2O (R07559, EC 1.14.15.24). Catalysed by beta-carotene 3-hydroxylase: KZP23_05130.

## Further reactions
* (S)-3-Hydroxyhexadecanoyl-CoA <=> 3-Oxopalmitoyl-CoA. (S)-3-Hydroxyhexadecanoyl-CoA + NAD+ <=> 3-Oxopalmitoyl-CoA + NADH + H+ (R04737, EC 1.1.1.35). Catalysed by 3-hydroxyacyl-CoA dehydrogenase: KZP23_06070.
* 3-Oxopalmitoyl-CoA <=> Tetradecanoyl-CoA + Acetyl-CoA. Tetradecanoyl-CoA + Acetyl-CoA <=> CoA + 3-Oxopalmitoyl-CoA (R03991, EC 2.3.1.16). Catalysed by acetyl-CoA acyltransferase: KZP23_06080.
* (S)-3-Hydroxytetradecanoyl-CoA <=> 3-Oxotetradecanoyl-CoA. (S)-3-Hydroxytetradecanoyl-CoA + NAD+ <=> 3-Oxotetradecanoyl-CoA + NADH (R04739, EC 1.1.1.35). Catalysed by 3-hydroxyacyl-CoA dehydrogenase: KZP23_06070.
* 3-Oxotetradecanoyl-CoA <=> Lauroyl-CoA + Acetyl-CoA. Lauroyl-CoA + Acetyl-CoA <=> CoA + 3-Oxotetradecanoyl-CoA (R03858, EC 2.3.1.16). Catalysed by acetyl-CoA acyltransferase: KZP23_06080.
* (S)-3-Hydroxydodecanoyl-CoA <=> 3-Oxododecanoyl-CoA. (S)-3-Hydroxydodecanoyl-CoA + NAD+ <=> 3-Oxododecanoyl-CoA + NADH + H+ (R04741, EC 1.1.1.35). Catalysed by 3-hydroxyacyl-CoA dehydrogenase: KZP23_06070.
* 3-Oxododecanoyl-CoA <=> Decanoyl-CoA + Acetyl-CoA. Decanoyl-CoA + Acetyl-CoA <=> CoA + 3-Oxododecanoyl-CoA (R04742, EC 2.3.1.16). Catalysed by acetyl-CoA acyltransferase: KZP23_06080.
* (S)-Hydroxydecanoyl-CoA <=> 3-Oxodecanoyl-CoA. (S)-Hydroxydecanoyl-CoA + NAD+ <=> 3-Oxodecanoyl-CoA + NADH + H+ (R04743, EC 1.1.1.35). Catalysed by 3-hydroxyacyl-CoA dehydrogenase: KZP23_06070.
* 3-Oxodecanoyl-CoA <=> Octanoyl-CoA + Acetyl-CoA. Octanoyl-CoA + Acetyl-CoA <=> CoA + 3-Oxodecanoyl-CoA (R03778, EC 2.3.1.16). Catalysed by acetyl-CoA acyltransferase: KZP23_06080.
* (S)-3-Hydroxyoctanoyl-CoA <=> 3-Oxooctanoyl-CoA. (S)-3-Hydroxyoctanoyl-CoA + NAD+ <=> 3-Oxooctanoyl-CoA + NADH + H+ (R04745, EC 1.1.1.35). Catalysed by 3-hydroxyacyl-CoA dehydrogenase: KZP23_06070.
* 3-Oxooctanoyl-CoA <=> Hexanoyl-CoA + Acetyl-CoA. Hexanoyl-CoA + Acetyl-CoA <=> CoA + 3-Oxooctanoyl-CoA (R04747, EC 2.3.1.16). Catalysed by acetyl-CoA acyltransferase: KZP23_06080.
* (S)-Hydroxyhexanoyl-CoA <=> 3-Oxohexanoyl-CoA. (S)-Hydroxyhexanoyl-CoA + NAD+ <=> 3-Oxohexanoyl-CoA + NADH + H+ (R04748, EC 1.1.1.35). Catalysed by 3-hydroxyacyl-CoA dehydrogenase: KZP23_06070.
* 3-Oxohexanoyl-CoA <=> Butanoyl-CoA + Acetyl-CoA. Acetyl-CoA + Butanoyl-CoA <=> CoA + 3-Oxohexanoyl-CoA (R01177, EC 2.3.1.16, 2.3.1.9). Catalysed by acetyl-CoA C-acetyltransferase: KZP23_19345; acetyl-CoA acyltransferase: KZP23_06080.
* Crotonoyl-CoA <=> (S)-3-Hydroxybutanoyl-CoA. (S)-3-Hydroxybutanoyl-CoA <=> Crotonoyl-CoA + H2O (R03026, EC 4.2.1.150). Catalysed by short-chain-enoyl-CoA hydratase: KZP23_21475.
* (S)-3-Hydroxybutanoyl-CoA <=> Acetoacetyl-CoA. (S)-3-Hydroxybutanoyl-CoA + NAD+ <=> Acetoacetyl-CoA + NADH + H+ (R01975, EC 1.1.1.35). Catalysed by 3-hydroxyacyl-CoA dehydrogenase: KZP23_06070.
* Acetoacetyl-CoA <=> Acetyl-CoA. 2 Acetyl-CoA <=> CoA + Acetoacetyl-CoA (R00238, EC 2.3.1.16, 2.3.1.9). Catalysed by acetyl-CoA C-acetyltransferase: KZP23_19345; acetyl-CoA acyltransferase: KZP23_06080.
* 3-Oxopropanoate <=> 3-Hydroxypropanoate. 3-Hydroxypropanoate + NADP+ <=> 3-Oxopropanoate + NADPH + H+ (R09289, EC 1.1.1.-). Catalysed by 3-hydroxy acid dehydrogenase / malonic semialdehyde reductase: KZP23_09085.
* 3-Oxo-OPC8-CoA <=> OPC6-CoA. OPC6-CoA + Acetyl-CoA <=> CoA + 3-Oxo-OPC8-CoA (R07891, EC 2.3.1.16). Catalysed by acetyl-CoA acyltransferase: KZP23_06080.
* 3-Oxo-OPC6-CoA <=> OPC4-CoA. OPC4-CoA + Acetyl-CoA <=> CoA + 3-Oxo-OPC6-CoA (R07895, EC 2.3.1.16). Catalysed by acetyl-CoA acyltransferase: KZP23_06080.
* 3-Oxo-OPC4-CoA <=> (+)-7-Isojasmonic acid CoA. (+)-7-Isojasmonic acid CoA + Acetyl-CoA <=> CoA + 3-Oxo-OPC4-CoA (R07899, EC 2.3.1.16). Catalysed by acetyl-CoA acyltransferase: KZP23_06080.
* (2S)-Ethylmalonyl-CoA <=> (2R)-Ethylmalonyl-CoA (R09979, EC 5.1.99.1). Catalysed by methylmalonyl-CoA/ethylmalonyl-CoA epimerase: mce.
* 2-Oxoglutarate <=> L-Glutamate. L-Glutamate + NADP+ + H2O <=> 2-Oxoglutarate + Ammonia + NADPH + H+ (R00248, EC 1.4.1.13, 1.4.1.3). Catalysed by glutamate dehydrogenase (NAD(P)+): KZP23_07465; glutamate synthase (NADPH) large chain: gltB (KZP23_05180); glutamate synthase (NADPH) small chain: KZP23_05185.
* D-Erythrose 4-phosphate + Glycerone phosphate <=> Sedoheptulose 1,7-bisphosphate. Sedoheptulose 1,7-bisphosphate <=> Glycerone phosphate + D-Erythrose 4-phosphate (R01829, EC 4.1.2.13). Catalysed by fructose-bisphosphate aldolase, class II: KZP23_00730, fbaA.
* 15-cis-Phytoene <=> all-trans-Phytofluene. 15-cis-Phytoene + Acceptor <=> all-trans-Phytofluene + Reduced acceptor (R09692, EC 1.3.99.28, 1.3.99.29, 1.3.99.31). Catalysed by phytoene desaturase: crtI (KZP23_05115).
* all-trans-Phytofluene <=> all-trans-zeta-Carotene. all-trans-Phytofluene + Acceptor <=> all-trans-zeta-Carotene + Reduced acceptor (R04787, EC 1.3.99.28, 1.3.99.29, 1.3.99.31). Catalysed by phytoene desaturase: crtI.
* all-trans-zeta-Carotene <=> all-trans-Neurosporene. all-trans-zeta-Carotene + Reduced acceptor + Oxygen <=> all-trans-Neurosporene + 2 H2O + Acceptor (R04798, EC 1.3.99.26, 1.3.99.28, 1.3.99.31). Catalysed by phytoene desaturase: crtI.
* all-trans-Neurosporene <=> Lycopene. all-trans-Neurosporene + Reduced acceptor + Oxygen <=> Lycopene + Acceptor + 2 H2O (R04800, EC 1.3.99.26, 1.3.99.31). Catalysed by phytoene desaturase: crtI.
* 5-Oxopentanoate <=> Glutarate. 5-Oxopentanoate + NAD+ + H2O <=> Glutarate + NADH + H+ (R02401, EC 1.2.1.20). Catalysed by succinate-semialdehyde dehydrogenase / glutarate-semialdehyde dehydrogenase: KZP23_20380.
* (S)-2-Hydroxyglutarate <=> 2-Oxoglutarate. (S)-2-Hydroxyglutarate + Quinone <=> 2-Oxoglutarate + Hydroquinone (R12217, EC 1.1.5.13). Catalysed by (S)-2-hydroxyglutarate dehydrogenase: lhgO (KZP23_18200).
* Glutaryl-CoA <=> Crotonoyl-CoA. Glutaryl-CoA + Electron-transferring flavoprotein <=> Crotonoyl-CoA + Reduced electron-transferring flavoprotein + CO2 (R02488, EC 1.3.8.6). Catalysed by glutaryl-CoA dehydrogenase: KZP23_20110.
* L-2-Aminoadipate 6-semialdehyde <=> L-2-Aminoadipate (R13037). Catalysed by L-aminoadipate-semialdehyde dehydrogenase: KZP23_02550.
* Uridine <=> alpha-D-Ribose 1-phosphate. Uridine + Orthophosphate <=> Uracil + alpha-D-Ribose 1-phosphate (R01876, EC 2.4.2.3). Catalysed by uridine phosphorylase: KZP23_09205.
* 2-Methoxy-6-all-trans-polyprenyl-1,4-benzoquinol <=> 5-Methoxy-2-methyl-3-(all-trans-polyprenyl)benzene-1,4-diol. S-Adenosyl-L-methionine + 2-Methoxy-6-all-trans-polyprenyl-1,4-benzoquinol <=> S-Adenosyl-L-homocysteine + 5-Methoxy-2-methyl-3-(all-trans-polyprenyl)benzene-1,4-diol (R09737, EC 2.1.1.201). Catalysed by demethylmenaquinone methyltransferase / 2-methoxy-6-polyprenyl-1,4-benzoquinol methylase: ubiE.
* D-Glucuronate <=> L-Gulonate. L-Gulonate + NADP+ <=> D-Glucuronate + NADPH + H+ (R01481, EC 1.1.1.2). Catalysed by alcohol dehydrogenase (NADP+): KZP23_18320.
* D-Xylulose <=> D-Xylulose 5-phosphate. ATP + D-Xylulose <=> ADP + D-Xylulose 5-phosphate (R01639, EC 2.7.1.17). Catalysed by xylulokinase: KZP23_09605.
* Phenylacetyl-CoA <=> 2-(1,2-Epoxy-1,2-dihydrophenyl)acetyl-CoA. Phenylacetyl-CoA + Oxygen + NADPH + H+ <=> 2-(1,2-Epoxy-1,2-dihydrophenyl)acetyl-CoA + H2O + NADP+ (R09838, EC 1.14.13.149). Catalysed by ring-1,2-phenylacetyl-CoA epoxidase subunit PaaE: KZP23_01815.
* (3S)-3-Hydroxyadipyl-CoA <=> 3-Oxoadipyl-CoA. (3S)-3-Hydroxyadipyl-CoA + NAD+ <=> 3-Oxoadipyl-CoA + NADH + H+ (R06941, EC 1.1.1.157). Catalysed by 3-hydroxybutyryl-CoA dehydrogenase: KZP23_15465, KZP23_18645.
* 3-Oxoadipyl-CoA <=> Succinyl-CoA. Succinyl-CoA + Acetyl-CoA <=> CoA + 3-Oxoadipyl-CoA (R00829, EC 2.3.1.16). Catalysed by acetyl-CoA acyltransferase: KZP23_06080.
* 3,4-Dihydroxy-L-phenylalanine <=> 4,5-seco-Dopa. 3,4-Dihydroxy-L-phenylalanine + Oxygen <=> 4,5-seco-Dopa (R08836, EC 1.13.11.-). Catalysed by 4,5-DOPA dioxygenase extradiol: ygiD (KZP23_13750).
* Coproporphyrin III <=> Fe-coproporphyrin III. Fe-coproporphyrin III + 2 H+ <=> Coproporphyrin III + Fe2+ (R11329, EC 4.99.1.9). Catalysed by protoporphyrin/coproporphyrin ferrochelatase: hemH.
* (Z)-But-2-ene-1,2,3-tricarboxylate <=> (2S,3R)-3-Hydroxybutane-1,2,3-tricarboxylate. (2S,3R)-3-Hydroxybutane-1,2,3-tricarboxylate <=> (Z)-But-2-ene-1,2,3-tricarboxylate + H2O (R04425, EC 4.2.1.99). Catalysed by aconitate hydratase A / 2-methylisocitrate dehydratase: KZP23_12690, acnA.
* L-Leucine <=> 4-Methyl-2-oxopentanoate. L-Leucine + 2-Oxoglutarate <=> 4-Methyl-2-oxopentanoate + L-Glutamate (R01090, EC 2.6.1.42). Catalysed by branched-chain amino acid aminotransferase: KZP23_08290, KZP23_11020.
* 4-Methyl-2-oxopentanoate + Thiamin diphosphate <=> 3-Methyl-1-hydroxybutyl-ThPP + CO2 (R07601, EC 1.2.4.4). Catalysed by 2-oxoisovalerate dehydrogenase E1 component: KZP23_08720.
* 3-Methyl-1-hydroxybutyl-ThPP + Enzyme N6-(lipoyl)lysine <=> [Dihydrolipoyllysine-residue (2-methylpropanoyl)transferase] S-(3-methylbutanoyl)dihydrolipoyllysine + Thiamin diphosphate (R07602, EC 1.2.4.4). Catalysed by 2-oxoisovalerate dehydrogenase E1 component: KZP23_08720.
* 3-Methylcrotonyl-CoA <=> 3-Methylglutaconyl-CoA. ATP + 3-Methylcrotonyl-CoA + HCO3- <=> ADP + Orthophosphate + 3-Methylglutaconyl-CoA (R04138, EC 6.4.1.4). Catalysed by 3-methylcrotonyl-CoA carboxylase beta subunit: KZP23_00540.
* (S)-3-Hydroxy-3-methylglutaryl-CoA <=> Acetoacetate. (S)-3-Hydroxy-3-methylglutaryl-CoA <=> Acetyl-CoA + Acetoacetate (R01360, EC 4.1.3.4). Catalysed by hydroxymethylglutaryl-CoA lyase: KZP23_20685.
* L-Galactose <=> L-Galactono-1,4-lactone. L-Galactose + NAD+ <=> L-Galactono-1,4-lactone + NADH + H+ (R07675, EC 1.1.1.122). Catalysed by D-threo-aldose 1-dehydrogenase: KZP23_02465.
* Oxaloacetate <=> L-Aspartate. L-Aspartate + 2-Oxoglutarate <=> Oxaloacetate + L-Glutamate (R00355, EC 2.6.1.1). Catalysed by aspartate aminotransferase: KZP23_03730.
* Anthraniloyl-CoA <=> 2-Methylquinolin-4-ol. Anthraniloyl-CoA + 2 Malonyl-CoA <=> 2-Methylquinolin-4-ol + 3 CO2 + 3 CoA (R12049, EC 2.3.1.-). Catalysed by acyl carrier protein: KZP23_11625.
* Indoleglycerol phosphate <=> Indole. Indoleglycerol phosphate <=> Indole + D-Glyceraldehyde 3-phosphate (R02340, EC 4.2.1.20). Catalysed by tryptophan synthase alpha chain: trpA; tryptophan synthase beta chain: trpB; tryptophan synthase beta chain: KZP23_06440.
* D-4'-Phosphopantothenate <=> (R)-4'-Phosphopantothenoyl-L-cysteine. CTP + D-4'-Phosphopantothenate + L-Cysteine <=> CMP + Diphosphate + (R)-4'-Phosphopantothenoyl-L-cysteine (R04231, EC 6.3.2.5). Catalysed by phosphopantothenoylcysteine decarboxylase / phosphopantothenate---cysteine ligase: coaBC (KZP23_10295).
* (R)-4'-Phosphopantothenoyl-L-cysteine <=> Pantetheine 4'-phosphate. (R)-4'-Phosphopantothenoyl-L-cysteine <=> Pantetheine 4'-phosphate + CO2 (R03269, EC 4.1.1.36). Catalysed by phosphopantothenoylcysteine decarboxylase / phosphopantothenate---cysteine ligase: coaBC.
* Pantetheine 4'-phosphate <=> Dephospho-CoA. ATP + Pantetheine 4'-phosphate <=> Diphosphate + Dephospho-CoA (R03035, EC 2.7.7.3). Catalysed by pantetheine-phosphate adenylyltransferase: coaD (KZP23_11090).
* Nitric oxide <=> Nitrous oxide. 2 Nitric oxide + 2 Ferrocytochrome c + 2 H+ <=> Nitrous oxide + 2 Ferricytochrome c + H2O (R00294, EC 1.7.2.5). Catalysed by nitric oxide reductase subunit B: KZP23_22095.
* Nitrous oxide <=> Nitrogen. Nitrogen + 2 Ferricytochrome c + H2O <=> Nitrous oxide + 2 Ferrocytochrome c + 2 H+ (R02804, EC 1.7.2.4). Catalysed by nitrous-oxide reductase: nosZ (KZP23_22130).
* Acetate <=> Acetyl-CoA. ATP + Acetate + CoA <=> AMP + Diphosphate + Acetyl-CoA (R00235, EC 6.2.1.1). Catalysed by acetyl-CoA synthetase: acs (KZP23_07260).
* L-Gulonate <=> L-Gulono-1,4-lactone. L-Gulono-1,4-lactone + H2O <=> L-Gulonate (R02933, EC 3.1.1.17). Catalysed by gluconolactonase: KZP23_13430.
* 5,10-Methylenetetrahydrofolate <=> 5-Methyltetrahydrofolate. 5-Methyltetrahydrofolate + NAD+ <=> 5,10-Methylenetetrahydrofolate + NADH + H+ (R07168, EC 1.5.1.54). Catalysed by methylenetetrahydrofolate reductase (NADH): metF (KZP23_17415).
* 2-Oxo-3-hydroxy-4-phosphobutanoate <=> O-Phospho-4-hydroxy-L-threonine. O-Phospho-4-hydroxy-L-threonine + 2-Oxoglutarate <=> 2-Oxo-3-hydroxy-4-phosphobutanoate + L-Glutamate (R05085, EC 2.6.1.52). Catalysed by phosphoserine aminotransferase: KZP23_09130.
* 3-Amino-2-oxopropyl phosphate <=> Pyridoxine phosphate. 3-Amino-2-oxopropyl phosphate + 1-Deoxy-D-xylulose 5-phosphate <=> Pyridoxine phosphate + Orthophosphate + 2 H2O (R05838, EC 2.6.99.2). Catalysed by pyridoxine 5-phosphate synthase: KZP23_03625.
* Pyridoxine phosphate <=> Pyridoxal phosphate. Pyridoxine phosphate + Oxygen <=> Hydrogen peroxide + Pyridoxal phosphate (R00278, EC 1.4.3.5). Catalysed by pyridoxamine 5'-phosphate oxidase: pdxH (KZP23_18525).
* D-Galactonate <=> 2-Dehydro-3-deoxy-D-galactonate. D-Galactonate <=> 2-Dehydro-3-deoxy-D-galactonate + H2O (R03033, EC 4.2.1.6). Catalysed by galactonate dehydratase: dgoD (KZP23_13420).
* IMP <=> Inosine. IMP + H2O <=> Inosine + Orthophosphate (R01126, EC 3.1.3.5). Catalysed by 5'/3'-nucleotidase: surE.
* AMP <=> Adenosine. AMP + H2O <=> Adenosine + Orthophosphate (R00183, EC 3.1.3.5). Catalysed by 5'/3'-nucleotidase: surE.
* Inosine <=> Hypoxanthine. Inosine + Orthophosphate <=> Hypoxanthine + alpha-D-Ribose 1-phosphate (R01863, EC 2.4.2.1). Catalysed by purine-nucleoside phosphorylase: KZP23_01420.
* Thiamin monophosphate <=> Thiamine. Thiamin monophosphate + H2O <=> Thiamine + Orthophosphate (R02135, EC 3.1.3.100). Catalysed by ribosome biogenesis GTPase / thiamine phosphate phosphatase: rsgA (KZP23_09300).
* L-Tryptophan <=> Tryptamine. L-Tryptophan <=> Tryptamine + CO2 (R00685, EC 4.1.1.105, 4.1.1.28). Catalysed by aromatic-L-amino-acid/L-tryptophan decarboxylase: KZP23_05980.
* 2-trans,6-trans-Farnesal <=> Farnesoic acid. 2-trans,6-trans-Farnesal + NAD+ + H2O <=> Farnesoic acid + NADH + H+ (R08146, EC 1.2.1.3). Catalysed by aldehyde dehydrogenase (NAD+): KZP23_04500.
* ADP-glucose <=> Amylose. ADP-glucose + Amylose <=> ADP + Amylose (R02421, EC 2.4.1.21). Catalysed by starch synthase: KZP23_05605.
* L-Threonine <=> 2-Oxobutanoate. L-Threonine <=> 2-Oxobutanoate + Ammonia (R00996, EC 4.3.1.19). Catalysed by threonine dehydratase: ilvA (KZP23_18165).
* (Gal)1 (GlcNAc)2 (S)1 <=> (Gal)1 (GlcNAc)1 (S)1. G13074 + H2O <=> G01391 + N-Acetyl-D-glucosamine (R07809, EC 3.2.1.52). Catalysed by hexosaminidase: KZP23_00965, KZP23_10830, KZP23_11485.
* (Gal)1 (GlcNAc)2 (S)2 <=> (Gal)1 (GlcNAc)1 (S)1. G13073 + H2O <=> G01391 + N-Acetyl-D-glucosamine 6-sulfate (R07810, EC 3.2.1.52). Catalysed by hexosaminidase: KZP23_00965, KZP23_10830, KZP23_11485.
* 7,8-Dihydroneopterin 3'-triphosphate <=> 6-Pyruvoyltetrahydropterin. 7,8-Dihydroneopterin 3'-triphosphate <=> 6-Pyruvoyltetrahydropterin + Triphosphate (R04286, EC 4.2.3.12). Catalysed by 6-pyruvoyltetrahydropterin/6-carboxytetrahydropterin synthase: KZP23_10675, KZP23_22730.
* L-Serine <=> O-Acetyl-L-serine. L-Serine + Acetyl-CoA <=> O-Acetyl-L-serine + CoA (R00586, EC 2.3.1.30). Catalysed by serine O-acetyltransferase: KZP23_01030.
* L-Tyrosine <=> Tyramine. L-Tyrosine <=> Tyramine + CO2 (R00736, EC 4.1.1.25, 4.1.1.28). Catalysed by aromatic-L-amino-acid/L-tryptophan decarboxylase: KZP23_05980; tyrosine decarboxylase / aspartate 1-decarboxylase: KZP23_05315.
* Ammonia <=> L-Glutamine. ATP + L-Glutamate + Ammonia <=> ADP + Orthophosphate + L-Glutamine (R00253, EC 6.3.1.2). Catalysed by glutamine synthetase: KZP23_11820.
* N-Acetylornithine <=> L-Ornithine. N-Acetylornithine + H2O <=> Acetate + L-Ornithine (R00669, EC 3.5.1.16). Catalysed by acetylornithine deacetylase: KZP23_20665.
* L-Arginine <=> L-Ornithine + Urea. L-Arginine + H2O <=> L-Ornithine + Urea (R00551, EC 3.5.3.1). Catalysed by arginase: rocF (KZP23_12380).
* Iminoaspartate <=> Quinolinate. Quinolinate + 2 H2O + Orthophosphate <=> Iminoaspartate + Glycerone phosphate (R04292, EC 2.5.1.72). Catalysed by quinolinate synthase: nadA (KZP23_22160).
* O-Phospho-L-homoserine <=> L-Threonine. O-Phospho-L-homoserine + H2O <=> L-Threonine + Orthophosphate (R01466, EC 4.2.3.1). Catalysed by threonine synthase: thrC (KZP23_10015).
* L-Ribulose 5-phosphate <=> D-Xylulose 5-phosphate (R05850, EC 5.1.3.4). Catalysed by L-ribulose-5-phosphate 4-epimerase: KZP23_02435.
* L-Serine <=> Pyruvate. L-Serine <=> Pyruvate + Ammonia (R00220, EC 4.3.1.17, 4.3.1.19). Catalysed by L-serine dehydratase: sdaAA (KZP23_03340), sdaAB (KZP23_14325); threonine dehydratase: ilvA.
* 3-Aminopropanal <=> beta-Alanine. 3-Aminopropanal + NAD+ + H2O <=> beta-Alanine + NADH + H+ (R00904, EC 1.2.1.3). Catalysed by aldehyde dehydrogenase (NAD+): KZP23_04500.
* 8-Amino-7-(carboxyamino)nonanoate <=> Dethiobiotin. 8-Amino-7-(carboxyamino)nonanoate + ATP <=> Dethiobiotin + ADP + Orthophosphate (R12934, EC 6.3.3.3). Catalysed by dethiobiotin synthetase: bioD.
* L-Histidine <=> Hercynine. L-Histidine + 3 S-Adenosyl-L-methionine + H+ <=> Hercynine + 3 S-Adenosyl-L-homocysteine (R01169, EC 2.1.1.44). Catalysed by L-histidine Nalpha-methyltransferase: egtD (KZP23_20145).
* UDP-N-acetyl-2-amino-2-deoxy-D-glucuronate <=> UDP-2-acetamido-2-deoxy-alpha-D-ribo-hex-3-uluronate. UDP-N-acetyl-2-amino-2-deoxy-D-glucuronate + NAD+ <=> UDP-2-acetamido-2-deoxy-alpha-D-ribo-hex-3-uluronate + NADH + H+ (R10140, EC 1.1.1.335). Catalysed by UDP-N-acetyl-2-amino-2-deoxyglucuronate dehydrogenase: KZP23_19620.
* 1D-myo-Inositol 3-phosphate <=> myo-Inositol. 1D-myo-Inositol 3-phosphate + H2O <=> myo-Inositol + Orthophosphate (R01187, EC 3.1.3.25). Catalysed by myo-inositol-1(or 4)-monophosphatase: KZP23_05450.
* N4-Acetylaminobutanal <=> 4-Acetamidobutanoate. N4-Acetylaminobutanal + NAD+ + H2O <=> 4-Acetamidobutanoate + NADH + H+ (R05050, EC 1.2.1.3). Catalysed by aldehyde dehydrogenase (NAD+): KZP23_04500.
* 5-Hydroxy-L-tryptophan <=> Serotonin. 5-Hydroxy-L-tryptophan <=> Serotonin + CO2 (R02701, EC 4.1.1.28). Catalysed by aromatic-L-amino-acid/L-tryptophan decarboxylase: KZP23_05980.
* 3,4-Dihydroxy-L-phenylalanine <=> Dopamine. 3,4-Dihydroxy-L-phenylalanine <=> Dopamine + CO2 (R02080, EC 4.1.1.28). Catalysed by aromatic-L-amino-acid/L-tryptophan decarboxylase: KZP23_05980.
* (S)-Malate <=> Pyruvate + CO2. (S)-Malate + NADP+ <=> Pyruvate + CO2 + NADPH + H+ (R00216, EC 1.1.1.40). Catalysed by malate dehydrogenase (oxaloacetate-decarboxylating)(NADP+): KZP23_21530.
* sn-Glycerol 3-phosphate <=> 1-Acyl-sn-glycerol 3-phosphate. sn-Glycerol 3-phosphate + Acyl-CoA <=> 1-Acyl-sn-glycerol 3-phosphate + CoA (R00851, EC 2.3.1.15). Catalysed by glycerol-3-phosphate O-acyltransferase: KZP23_01505.
* 4-Amino-5-hydroxymethyl-2-methylpyrimidine <=> 4-Amino-2-methyl-5-(phosphooxymethyl)pyrimidine. ATP + 4-Amino-5-hydroxymethyl-2-methylpyrimidine <=> ADP + 4-Amino-2-methyl-5-(phosphooxymethyl)pyrimidine (R03471, EC 2.7.1.49). Catalysed by hydroxymethylpyrimidine/phosphomethylpyrimidine kinase: thiD.
* alpha-Carotene <=> Zeinoxanthin. alpha-Carotene + 2 Reduced ferredoxin + H+ + Oxygen <=> Zeinoxanthin + 2 Oxidized ferredoxin + H2O (R07530, EC 1.14.15.24). Catalysed by beta-carotene 3-hydroxylase: KZP23_05130.
* 1,6-Anhydro-N-acetyl-beta-muramate <=> N-Acetylmuramic acid 6-phosphate. ATP + 1,6-Anhydro-N-acetyl-beta-muramate + H2O <=> ADP + N-Acetylmuramic acid 6-phosphate (R12755, EC 2.7.1.170). Catalysed by anhydro-N-acetylmuramic acid kinase: KZP23_05505.
* Succinate semialdehyde <=> Succinate. Succinate semialdehyde + NAD+ + H2O <=> Succinate + NADH + H+ (R00713, EC 1.2.1.16). Catalysed by succinate-semialdehyde dehydrogenase / glutarate-semialdehyde dehydrogenase: KZP23_20380.
* Succinate semialdehyde <=> Succinate. Succinate semialdehyde + NADP+ + H2O <=> Succinate + NADPH + H+ (R00714, EC 1.2.1.16, 1.2.1.79). Catalysed by succinate-semialdehyde dehydrogenase / glutarate-semialdehyde dehydrogenase: KZP23_20380.
* alpha-D-Glucose 6-phosphate <=> D-Glucose 1-phosphate. D-Glucose 1-phosphate <=> alpha-D-Glucose 6-phosphate (R00959, EC 5.4.2.2). Catalysed by phosphoglucomutase: KZP23_20135.
* Pectin <=> Pectate. Pectin + n H2O <=> n Methanol + Pectate (R02362, EC 3.1.1.11). Catalysed by pectinesterase: KZP23_19735.
* L-Ornithine <=> D-Ornithine (R00672, EC 5.1.1.12). Catalysed by ornithine racemase: KZP23_21020.
* L-Arogenate <=> L-Phenylalanine. L-Arogenate <=> L-Phenylalanine + H2O + CO2 (R00691, EC 4.2.1.51). Catalysed by prephenate dehydratase: KZP23_00585.
* L-Glutamate 5-semialdehyde <=> L-Glutamate. L-Glutamate 5-semialdehyde + NADP+ + H2O <=> L-Glutamate + NADPH + H+ (R13148, EC 1.2.1.88). Catalysed by 1-pyrroline-5-carboxylate dehydrogenase: pruA (KZP23_07175).
* UDP-glucuronate <=> UDP-D-xylose. UDP-glucuronate <=> UDP-D-xylose + CO2 (R01384, EC 4.1.1.35). Catalysed by UDP-glucuronate decarboxylase: KZP23_20200.
* 2,4-Diacetamido-2,4,6-trideoxy-D-mannopyranose <=> N,N'-Diacetyllegionaminate. 2,4-Diacetamido-2,4,6-trideoxy-D-mannopyranose + Phosphoenolpyruvate + H2O <=> N,N'-Diacetyllegionaminate + Orthophosphate (R10304, EC 2.5.1.101). Catalysed by N,N'-diacetyllegionaminate synthase: neuB (KZP23_21780).
* myo-Inositol <=> D-Glucuronate. myo-Inositol + Oxygen <=> D-Glucuronate + H2O (R01184, EC 1.13.99.1). Catalysed by inositol oxygenase: KZP23_16830.
* Nitrite <=> Ammonia. Ammonia + 2 H2O + 6 Ferricytochrome c <=> Nitrite + 6 Ferrocytochrome c + 6 H+ (R05712, EC 1.7.2.2). Catalysed by nitrite reductase (cytochrome c-552): nrfA (KZP23_06285); cytochrome c nitrite reductase small subunit: nrfH (KZP23_06280).
* D-Glucose 1-phosphate <=> D-Glucose 6-phosphate (R08639, EC 5.4.2.2). Catalysed by phosphoglucomutase: KZP23_20135.
* Thiosulfate <=> Tetrathionate. 2 Thiosulfate + 2 Ferricytochrome c <=> Tetrathionate + 2 Ferrocytochrome c (R00029, EC 1.8.2.2). Catalysed by thiosulfate dehydrogenase: KZP23_13435, KZP23_19650.
* UDP-N-acetyl-alpha-D-glucosamine <=> UDP-N-acetyl-D-mannosamine (R00420, EC 5.1.3.14). Catalysed by UDP-N-acetylglucosamine 2-epimerase (non-hydrolysing): wecB (KZP23_05075).
* Hexadecanoic acid <=> Palmitoyl-CoA. ATP + Hexadecanoic acid + CoA <=> AMP + Palmitoyl-CoA + Diphosphate (R01280, EC 6.2.1.3). Catalysed by long-chain-fatty-acid---CoA ligase: KZP23_12760.
* D-Ribose 5-phosphate <=> 5-Phospho-alpha-D-ribose 1-diphosphate. ATP + D-Ribose 5-phosphate <=> AMP + 5-Phospho-alpha-D-ribose 1-diphosphate (R01049, EC 2.7.6.1). Catalysed by ribose-phosphate pyrophosphokinase: KZP23_22555.
* 2-Oxoadipate <=> Glutaryl-CoA. 2-Oxoadipate + CoA + NAD+ <=> Glutaryl-CoA + CO2 + NADH + H+ (R01933, EC 1.2.1.-). Catalysed by dihydrolipoyl dehydrogenase: lpdA; 2-oxoglutarate dehydrogenase E2 component (dihydrolipoamide succinyltransferase): odhB, KZP23_12275.
* Malonyl-[acyl-carrier protein] + Hexadecanoyl-[acp] <=> 3-Oxostearoyl-[acp]. Hexadecanoyl-[acp] + Malonyl-[acyl-carrier protein] <=> 3-Oxostearoyl-[acp] + Acyl-carrier protein + CO2 (R07762, EC 2.3.1.179). Catalysed by 3-oxoacyl-[acyl-carrier-protein] synthase II: fabF.
* 3-Oxostearoyl-[acp] <=> (3R)-3-Hydroxyoctadecanoyl-[acyl-carrier protein]. 3-Oxostearoyl-[acp] + NADPH + H+ <=> (3R)-3-Hydroxyoctadecanoyl-[acyl-carrier protein] + NADP+ (R07763, EC 1.1.1.100). Catalysed by 3-oxoacyl-[acyl-carrier protein] reductase: fabG.
* (2E)-Octadecenoyl-[acp] <=> Octadecanoyl-[acyl-carrier protein]. (2E)-Octadecenoyl-[acp] + NADH + H+ <=> Octadecanoyl-[acyl-carrier protein] + NAD+ (R07765, EC 1.3.1.9). Catalysed by enoyl-[acyl-carrier protein] reductase I: KZP23_10280.
* Links beta-Carotene and Zeaxanthin. beta-Carotene + 4 Reduced ferredoxin + 2 H+ + 2 Oxygen <=> Zeaxanthin + 4 Oxidized ferredoxin + 2 H2O (R09747, EC 1.14.15.24). Catalysed by beta-carotene 3-hydroxylase: KZP23_05130.
* Zeaxanthin <=> Adonixanthin. Zeaxanthin + 2 Reduced acceptor + 2 Oxygen <=> Adonixanthin + 2 Acceptor + 3 H2O (R07571, EC 1.14.99.64). Catalysed by beta-carotene/zeaxanthin 4-ketolase: KZP23_05095.
* Adonixanthin <=> Astaxanthin. Adonixanthin + 2 Reduced acceptor + 2 Oxygen <=> Astaxanthin + 2 Acceptor + 3 H2O (R07573, EC 1.14.99.64). Catalysed by beta-carotene/zeaxanthin 4-ketolase: KZP23_05095.
* Hexadecanoyl-[acp] <=> Hexadecenoyl-[acyl-carrier protein]. Hexadecanoyl-[acp] + 2 Reduced ferredoxin + Oxygen + 2 H+ <=> Hexadecenoyl-[acyl-carrier protein] + 2 Oxidized ferredoxin + 2 H2O (R08161, EC 1.14.19.2). Catalysed by acyl-[acyl-carrier protein] desaturase: KZP23_04130.
* Acetoacetyl-CoA <=> (S)-3-Hydroxybutanoyl-CoA. (S)-3-Hydroxybutanoyl-CoA + NADP+ <=> Acetoacetyl-CoA + NADPH + H+ (R01976, EC 1.1.1.157). Catalysed by 3-hydroxybutyryl-CoA dehydrogenase: KZP23_15465, KZP23_18645.
* Propanoyl-CoA <=> 2-Methylacetoacetyl-CoA. Propanoyl-CoA + Acetyl-CoA <=> CoA + 2-Methylacetoacetyl-CoA (R00927, EC 2.3.1.16). Catalysed by acetyl-CoA acyltransferase: KZP23_06080.
* L-Glutamate <=> L-Glutamine. L-Glutamine + H2O <=> L-Glutamate + Ammonia (R00256, EC 6.3.5.5). Catalysed by carbamoyl-phosphate synthase large subunit: carB; carbamoyl-phosphate synthase small subunit: carA.
* 2-Oxoglutaramate <=> 2-Oxoglutarate. 2-Oxoglutaramate + H2O <=> 2-Oxoglutarate + Ammonia (R00269, EC 3.5.1.3). Catalysed by omega-amidase: KZP23_09655.

This pathway is Metabolic pathways - Echinicola marina.
KEGG pathway emai01100
